One subsystem of Fischerella-sp-NIES-3754 (paromita98/RECONSTRUCTION-OF-GENOME-SCALE-METABOLIC-MODEL), a genome-scale metabolic model of an organism or community that the file does not name: 3 reactions and 1 gene.

1. Acetyl-CoA:acetyl-CoA C-acetyltransferase, EC 2.3.1.16, 2.3.1.9
   2 Acetyl-CoA <=> CoA + Acetoacetyl-CoA  (cytosol)
   Genes: NZ_AP017305_1_1967934_1966762

2. butanoyl-CoA:acetyl-CoA C-butanoyltransferase, EC 2.3.1.9, 2.3.1.16
   Acetyl-CoA + Butyryl-CoA <=> CoA + 3-Oxohexanoyl-CoA  (cytosol)

3. pyruvate ferredoxin oxidoreductase, EC 1.2.7.1
   H+ + CO2 + Acetyl-CoA + 2 Reducedferredoxin <=> Pyruvate + CoA + 2 Oxidizedferredoxin  (cytosol)

Subsystem: isopropanol biosynthesis (engineered)